One subsystem of 1841868.3 (emmamglass/ProbioticsAndWomensHealth), a genome-scale metabolic model of Provencibacterium massiliense: 10 reactions and 13 genes.
The model file names no subsystems; reactions are grouped by the subsystem or pathway that their identifiers have in BiGG, VMH, KEGG or MetaCyc, so a group may be only a fragment of its pathway.
Gene identifiers with a prefix, such as carg:RSJ17_19225, appear to be sequence matches in KEGG and can belong to other species.

1. 5'-deoxy-5-fluorocytidine aminohydrolase, EC 3.5.4.5
   5'-Deoxy-5-fluorocytidine + H2O + H+ ⇌ Doxifluridine + NH3  (cytosol)
   Genes: carg:RSJ17_19225 or byl:A4V09_10080

2. 6-Methylthiopurine 5'-Monophosphate Ribonucleotide:Diphosphate Phospho-D-Ribosyltransferase, EC 2.4.2.8
   6-Methylmercaptopurine + PRPP ⇌ 6-Methylthioinosine-5'-monophosphate + PPi + H+  (cytosol)
   Genes: ccel:CCDG5_0696

3. 6-Thioinosine 5'-Monophosphate:Diphosphate Phospho-D-Ribosyltransferase, EC 2.4.2.8
   Mercaptopurine + PRPP ⇌ 6-Thioinosine 5'-monophosphate + PPi + H+  (cytosol)
   Genes: ccel:CCDG5_0696

4. 6-thioinosine 5'-monophosphate:NAD+ oxidoreductase, EC 1.1.1.205
   6-Thioinosine 5'-monophosphate + H2O + NAD ⇌ 6-Thioxanthine 5'-monophosphate + NADH + H+  (cytosol)
   Genes: rch:RUM_02120 or hae:halTADL_0053

5. 6-Thioxanthine 5'-Monophosphate:L-Glutamine Amido-Ligase (Amp-Forming), EC 6.3.5.2
   6-Thioxanthine 5'-monophosphate + H2O + ATP + L-Glutamine ⇌ 6-Thioguanosine monophosphate + PPi + AMP + L-Glutamate + 3 H+  (cytosol)
   Genes: fpla:A4U99_07100 or chv:CHELV3228_0390

6. 6-Thioguanosine Monophosphate:Diphosphate Phospho-D-Ribosyltransferase, EC 2.4.2.8
   Thioguanine + PRPP ⇌ PPi + H+ + 6-Thioguanosine monophosphate  (cytosol)
   Genes: ccel:CCDG5_0696

7. ATP:5-fluorodeoxyuridine 5'-phosphotransferase, EC 2.7.1.21
   Floxuridine + ATP ⇌ 5-Fluorodeoxyuridine monophosphate + ADP + H+  (cytosol)
   Genes: cpro:CPRO_02250

8. 5-fluorouridine:phosphate alpha-D-ribosyltransferase, EC 2.4.2.3
   5-FU + Ribose 1-phosphate → 5-Fluorouridine + Phosphate  (cytosol)
   Genes: rum:CK1_00260 or csb:CLSA_c21580

9. ATP:5-fluorouridine 5'-phosphotransferase, EC 2.7.1.48
   5-Fluorouridine + ATP ⇌ 5-Fluorouridine monophosphate + ADP + H+  (cytosol)
   Genes: ccel:CCDG5_0225 or abat:CFX1CAM_0174

10. 5,6-dihydro-5-fluorouracil amidohydrolase, EC 3.5.2.2
   5-Fluorodihydrouracil + H2O ⇌ 2-Fluoro-3-ureidopropionic acid + H+  (cytosol)
   Genes: bsol:FSW04_12765

Subsystem: Drug metabolism - other enzymes